One subsystem of AGORA2 Eisenbergiella nov ERR2221109, a genome-scale metabolic model of Eisenbergiella nov ERR2221109, version 2.01: 4 reactions and 7 genes.

- H+ + Oxaloacetate => CO2 + Pyruvate in the cytosol. Oxaloacetate Decarboxylase (EC 1.1.1.38, 1.1.1.40, 4.1.1.-, 4.1.1.3), encoded by ERR2221109.contigs.RAST.CDS.6317 or (ERR2221109.contigs.RAST.CDS.6316 or ERR2221109.contigs.RAST.CDS.4189). KEGG R00219; MetaNetX MNXR102097.
- ATP + D-glycerate => 3-Phospho-D-glycerate + ADP + H+ in the cytosol. ATP:(R)-Glycerate 3-Phosphotransferase Ec:2.7.1.31, encoded by (ERR2221109.contigs.RAST.CDS.74 or ERR2221109.contigs.RAST.CDS.2136) or ERR2221109.contigs.RAST.CDS.3594. MetaNetX MNXR2756.
- Isocitrate + NADP+ <=> oxalatosuccinate(3-) + H+ + NADPH in the cytosol. Isocitrate:NADP+ Oxidoreductase (Decarboxylating) Ec:1.1.1.42, encoded by ERR2221109.contigs.RAST.CDS.4391. KEGG R01899; MetaNetX MNXR105340.
- oxalatosuccinate(3-) + H+ => 2-Oxoglutarate + CO2 in the cytosol. Oxalosuccinate:NADP+ Oxidoreductase (Decarboxylating) Ec:1.1.1.42, encoded by ERR2221109.contigs.RAST.CDS.4391. KEGG R00268; MetaNetX MNXR105305.

Genes: ERR2221109.contigs.RAST.CDS.6317, ERR2221109.contigs.RAST.CDS.6316, ERR2221109.contigs.RAST.CDS.4189, ERR2221109.contigs.RAST.CDS.4391, ERR2221109.contigs.RAST.CDS.74, ERR2221109.contigs.RAST.CDS.2136, ERR2221109.contigs.RAST.CDS.3594

Subsystem: Unassigned